Pathway: Methane metabolism - Rhodococcus sp. NyZ502
KEGG pathway rhny00680
Organism: Rhodococcus sp. NyZ502 (Prokaryotes > Bacteria > Actinomycetota > Rhodococcus)
Projected from a reference pathway through KEGG orthologs, so not all of it need apply to this organism.
Only part of this genome's gene assignments is listed here.
Class: Metabolism > Energy metabolism

[Serine biosynthesis, glycerate-3P => serine (module M00020, partly present)]
(1) 3-Phospho-D-glycerate => 3-Phosphonooxypyruvate. Reaction R01513.
(2) 3-Phosphonooxypyruvate => O-Phospho-L-serine. O-Phospho-L-serine + 2-Oxoglutarate <=> 3-Phosphonooxypyruvate + L-Glutamate (R04173, EC 2.6.1.52). Catalysed by phosphoserine aminotransferase: serC (ACBG85_21965).
(3) O-Phospho-L-serine => L-Serine. O-Phospho-L-serine + H2O <=> L-Serine + Orthophosphate (R00582, EC 3.1.3.3). Catalysed by phosphoserine phosphatase: serB (ACBG85_11405).

[Further reactions]
  Glycine => L-Serine. 5,10-Methylenetetrahydrofolate + Glycine + H2O <=> Tetrahydrofolate + L-Serine (R00945, EC 2.1.2.1). Catalysed by glycine hydroxymethyltransferase: glyA (ACBG85_18550), glyA (ACBG85_20225).
  2-Phospho-D-glycerate <=> Phosphoenolpyruvate. 2-Phospho-D-glycerate <=> Phosphoenolpyruvate + H2O (R00658, EC 4.2.1.11). Catalysed by enolase 1/2/3: eno (ACBG85_20390).
  Phosphoenolpyruvate => Oxaloacetate. Orthophosphate + Oxaloacetate <=> H2O + Phosphoenolpyruvate + CO2 (R00345, EC 4.1.1.31). Catalysed by phosphoenolpyruvate carboxylase: ppc (ACBG85_14220).
  Acetyl phosphate <=> Acetyl-CoA. Acetyl-CoA + Orthophosphate <=> CoA + Acetyl phosphate (R00230, EC 2.3.1.8). Catalysed by phosphate acetyltransferase: pta (ACBG85_07360).
  (2S)-Lactyl-2-diphospho-5'-guanosine + 7,8-Didemethyl-8-hydroxy-5-deazariboflavin => Coenzyme F420-0. 7,8-Didemethyl-8-hydroxy-5-deazariboflavin + (2S)-Lactyl-2-diphospho-5'-guanosine <=> Coenzyme F420-0 + GMP (R09398, EC 2.7.8.28). Catalysed by LPPG:FO 2-phospho-L-lactate transferase: cofD (ACBG85_10650).
  Glycerone phosphate <=> D-Fructose 1,6-bisphosphate. D-Fructose 1,6-bisphosphate <=> Glycerone phosphate + D-Glyceraldehyde 3-phosphate (R01068, EC 4.1.2.13). Catalysed by fructose-bisphosphate aldolase, class II: fbaA (ACBG85_07040).
  D-Fructose 1,6-bisphosphate => D-Fructose 6-phosphate. D-Fructose 1,6-bisphosphate + H2O <=> D-Fructose 6-phosphate + Orthophosphate (R00762, EC 3.1.3.11). Catalysed by fructose-1,6-bisphosphatase II: glpX (ACBG85_20165).
  L-Serine => 5,10-Methylenetetrahydromethanopterin. L-Serine + 5,6,7,8-Tetrahydromethanopterin <=> 5,10-Methylenetetrahydromethanopterin + Glycine + H2O (R09099, EC 2.1.2.1). Catalysed by glycine hydroxymethyltransferase: glyA.
  Enolpyruvoyl-2-diphospho-5'-guanosine + 7,8-Didemethyl-8-hydroxy-5-deazariboflavin => Dehydro coenzyme F420-0. Enolpyruvoyl-2-diphospho-5'-guanosine + 7,8-Didemethyl-8-hydroxy-5-deazariboflavin <=> GMP + Dehydro coenzyme F420-0 (R12648, EC 2.7.8.28). Catalysed by LPPG:FO 2-phospho-L-lactate transferase: cofD.
